# Cationic antimicrobial peptide (CAMP) resistance - Porphyromonas gingivalis ATCC 33277
KEGG pathway pgn01503
Organism: Porphyromonas gingivalis ATCC 33277 (Prokaryotes > Bacteria > Bacteroidota > Porphyromonas)
The steps and any description are KEGG's general ones. This genome's genes are matched to them by orthology.
Class: Human Diseases > Drug resistance: antimicrobial

Cationic antimicrobial peptides (CAMPs) play an important role in host defense against microbial infection and are key components of the innate immune response. These are found among all classes of life ranging from prokaryotes to humans. In addition to the natural peptides, thousands of synthetic variants have been produced. CAMPs weaken the integrity of the bacterial inner and outer membranes and subsequently kill bacterial cells. On the other hand, bacteria have developed a number of mechanisms against CAMPs. These resistance mechanisms include decreased affinity to CAMPs by substitution of anionic cell surface constituents with cationic molecules; biosynthesis and crosslinking of cell envelope components; external trapping mechanisms that bind or neutralize the CAMPs by direct secretion of proteins, or the release of CAMPs binding molecules from the host cell surface; membrane efflux pumps; and production of peptidases.

[Interactions and regulation (reference wiring, genes placed by orthology)]
* PGN_2018 [lpxA] activates KDO2-lipid A.

[Genes]
* PGN_2018: putative UDP-N-acetylglucosamine acyltransferase [K00677; EC 2.3.1.129]
* PGN_1305: putative N-acetylmuramoyl-L-alanine amidase [K01448; EC 3.5.1.28]
* rgpB (PGN_1466): arginine-specific cysteine proteinase RgpB [K08589; EC 3.4.22.37]
* rgpA (PGN_1970): arginine-specific cysteine proteinase RgpA [K08589; EC 3.4.22.37]
